output_orthofinder_from_IAI1 (PaulineGHG/aucomana): UTP and CTP dephosphorylation I
Organism: an organism or community that the file does not name
3 reactions and 3 genes.

1. CTP synthetase (CTPSYN-RXN)
   ATP + L-glutamine + UTP + H2O → 2 H+ + ADP + phosphate + CTP + L-glutamate  (cytosol)
   Genes: c3345

2. bifunctional UDP-sugar hydrolase and 5'-nucleotidase (RXN-14025)
   UMP + H2O → uridine + phosphate  (cytosol)
   Genes: (c0750) or (c0600)

3. bifunctional UDP-sugar hydrolase and 5'-nucleotidase (RXN-14026)
   CMP + H2O → cytidine + phosphate  (cytosol)
   Genes: (c0750) or (c0600)